One subsystem of blankName (QuantitativeBiology/ai-hackathon-humangem), a genome-scale metabolic model of Homo sapiens: 74 reactions and 52 genes.

- H+ + linolenoyl-CoA + NADPH + O2 -> (6Z,9Z,12Z,15Z)-octadecatetraenoyl-CoA + 2 H2O + NADP+ in the cytosol. MAR02472 (EC 1.14.19.-), encoded by FADS2 or FADS1 or FADS3.
- (6Z,9Z,12Z,15Z)-octadecatetraenoyl-CoA + H+ + malonyl-CoA -> 3-keto-eicosa-8,11,14,17-all-cis-tetraenoyl-CoA + CO2 + CoA in the cytosol. MAR02475 (EC 2.3.1.199), encoded by ELOVL5 or ELOVL1 or ELOVL4 or ELOVL3 or ELOVL7 or ELOVL6 or ELOVL2. PMID 10970790, 10970790.
- 3-keto-eicosa-8,11,14,17-all-cis-tetraenoyl-CoA + H+ + NADPH -> 3(S)-hydroxy-all-cis-8,11,14,17-eicosatetraenoyl-CoA + NADP+ in the cytosol. MAR02478 (EC 1.1.1.330), encoded by HSD17B12. PMID 10970790, 10970790.
- 3(S)-hydroxy-all-cis-8,11,14,17-eicosatetraenoyl-CoA -> eicosa-(2E,8Z,11Z,14Z,17Z)-pentaenoyl-CoA + H2O in the cytosol. MAR02480 (EC 4.2.1.134), encoded by HACD3 or HIGD2A or HACD1 or HACD4 or HACD2. PMID 10970790, 10970790.
- eicosa-(2E,8Z,11Z,14Z,17Z)-pentaenoyl-CoA + H+ + NADPH -> (8Z,11Z,14Z,17Z)-eicosatetraenoyl-CoA + NADP+ in the cytosol. MAR02482 (EC 1.3.1.93), encoded by TECR or TECRL. PMID 10970790, 10970790.
- (8Z,11Z,14Z,17Z)-eicosatetraenoyl-CoA + H+ + NADPH + O2 -> (5Z,8Z,11Z,14Z,17Z)-eicosapentaenoyl-CoA + 2 H2O + NADP+ in the cytosol. MAR02484 (EC 1.14.19.-), encoded by FADS2 or FADS1 or FADS3.
- (5Z,8Z,11Z,14Z,17Z)-eicosapentaenoyl-CoA + H+ + malonyl-CoA -> 3-oxo-docosa-7,10,13,16,19-all-cis-pentaenoyl-CoA + CO2 + CoA in the cytosol. MAR02486 (EC 2.3.1.199), encoded by ELOVL5 or ELOVL1 or ELOVL4 or ELOVL3 or ELOVL7 or ELOVL6 or ELOVL2. PMID 10970790, 10970790.
- 3-oxo-docosa-7,10,13,16,19-all-cis-pentaenoyl-CoA + H+ + NADPH -> 3(S)-hydroxy-docosa-7,10,13,16,19-all-cis-pentaenoyl-CoA + NADP+ in the cytosol. MAR02489 (EC 1.1.1.330), encoded by HSD17B12. PMID 10970790, 10970790.
- 3(S)-hydroxy-docosa-7,10,13,16,19-all-cis-pentaenoyl-CoA -> 2-trans-7,10,13,16,19-all-cis-docosahexaenoyl-CoA + H2O in the cytosol. MAR02491 (EC 4.2.1.134), encoded by HACD3 or HIGD2A or HACD1 or HACD4 or HACD2. PMID 10970790, 10970790.
- 2-trans-7,10,13,16,19-all-cis-docosahexaenoyl-CoA + H+ + NADPH -> (7Z,10Z,13Z,16Z,19Z)-docosapentaenoyl-CoA + NADP+ in the cytosol. MAR02493 (EC 1.3.1.93), encoded by TECR or TECRL. PMID 10970790, 10970790.
- (7Z,10Z,13Z,16Z,19Z)-docosapentaenoyl-CoA + H+ + NADPH + O2 -> (4Z,7Z,10Z,13Z,16Z,19Z)-docosahexaenoyl-CoA + 2 H2O + NADP+ in the cytosol. MAR02495, no gene assigned.
- (7Z,10Z,13Z,16Z,19Z)-docosapentaenoyl-CoA + H+ + malonyl-CoA -> CO2 + CoA + 3-oxo-all-cis-6,9,12,15,18-tetracosapentaenoyl-CoA in the cytosol. MAR02497 (EC 2.3.1.199), encoded by ELOVL5 or ELOVL1 or ELOVL4 or ELOVL3 or ELOVL7 or ELOVL6 or ELOVL2. PMID 10970790, 10970790.
- H+ + NADPH + 3-oxo-all-cis-6,9,12,15,18-tetracosapentaenoyl-CoA -> 3(S)-hydroxy-tetracosa-9,12,15,18,21-all-cis-pentaenoyl-CoA + NADP+ in the cytosol. MAR02499 (EC 1.1.1.330), encoded by HSD17B12. PMID 10970790, 10970790.
- 3(S)-hydroxy-tetracosa-9,12,15,18,21-all-cis-pentaenoyl-CoA -> 2-trans-9,12,15,18,21-all-cis-tetracosahexaenoyl-CoA + H2O in the cytosol. MAR02501 (EC 4.2.1.134), encoded by HACD3 or HIGD2A or HACD1 or HACD4 or HACD2. PMID 10970790, 10970790.
- 2-trans-9,12,15,18,21-all-cis-tetracosahexaenoyl-CoA + H+ + NADPH -> (9Z,12Z,15Z,18Z,21Z)-tetracosapentaenoyl-CoA + NADP+ in the cytosol. MAR02503 (EC 1.3.1.93), encoded by TECR or TECRL. PMID 10970790, 10970790.
- (9Z,12Z,15Z,18Z,21Z)-tetracosapentaenoyl-CoA + H+ + NADH + O2 -> (6Z,9Z,12Z,15Z,18Z,21Z)-tetracosahexaenoyl-CoA + 2 H2O + NAD+ in the cytosol. MAR02505 (EC 1.14.19.3), encoded by FADS2 or FADS1 or FADS3.
- (8Z,11Z,14Z,17Z)-eicosatetraenoyl-CoA + H+ + malonyl-CoA -> 3-oxo-docosa-10,13,16,19-all-cis-tetraenoyl-CoA + CO2 + CoA in the cytosol. MAR02515 (EC 2.3.1.199), encoded by ELOVL5 or ELOVL1 or ELOVL4 or ELOVL3 or ELOVL7 or ELOVL6 or ELOVL2. PMID 10970790, 10970790.
- 3-oxo-docosa-10,13,16,19-all-cis-tetraenoyl-CoA + H+ + NADPH -> 3(S)-hydroxy-docosa-10,13,16,19-all-cis-tetraenoyl-CoA + NADP+ in the cytosol. MAR02516 (EC 1.1.1.330), encoded by HSD17B12. PMID 10970790, 10970790.
- 3(S)-hydroxy-docosa-10,13,16,19-all-cis-tetraenoyl-CoA -> H2O + trans,cis,cis,cis,cis-2,10,13,16,19-docosapentaenoyl-CoA in the cytosol. MAR02518 (EC 4.2.1.134), encoded by HACD3 or HIGD2A or HACD1 or HACD4 or HACD2. PMID 10970790, 10970790.
- H+ + NADPH + trans,cis,cis,cis,cis-2,10,13,16,19-docosapentaenoyl-CoA -> 10,13,16,19-docosatetraenoyl-CoA + NADP+ in the cytosol. MAR02520 (EC 1.3.1.93), encoded by TECR or TECRL. PMID 10970790, 10970790.
- 10,13,16,19-docosatetraenoyl-CoA + H+ + malonyl-CoA -> 3-oxo-tetracosa-12,15,18,21-all-cis-tetraenoyl-CoA + CO2 + CoA in the cytosol. MAR02522 (EC 2.3.1.199), encoded by ELOVL5 or ELOVL1 or ELOVL4 or ELOVL3 or ELOVL7 or ELOVL6 or ELOVL2. PMID 10970790, 10970790.
- 3-oxo-tetracosa-12,15,18,21-all-cis-tetraenoyl-CoA + H+ + NADPH -> 3(S)-hydroxy-tetracosa-12,15,18,21-all-cis-tetraenoyl-CoA + NADP+ in the cytosol. MAR02524 (EC 1.1.1.330), encoded by HSD17B12. PMID 10970790, 10970790.
- 3(S)-hydroxy-tetracosa-12,15,18,21-all-cis-tetraenoyl-CoA -> H2O + trans,cis,cis,cis,cis-2,12,15,18,21-tetracosapentaenoyl-CoA in the cytosol. MAR02526 (EC 4.2.1.134), encoded by HACD3 or HIGD2A or HACD1 or HACD4 or HACD2. PMID 10970790, 10970790.
- H+ + NADPH + trans,cis,cis,cis,cis-2,12,15,18,21-tetracosapentaenoyl-CoA -> 12,15,18,21-tetracosatetraenoyl-CoA + NADP+ in the cytosol. MAR02528 (EC 1.3.1.93), encoded by TECR or TECRL. PMID 10970790, 10970790.
- (6Z,9Z,12Z,15Z,18Z,21Z)-tetracosahexaenoyl-CoA + FAD -> delta2-THA-CoA + FADH2 in the peroxisome. MAR02510 (EC 1.3.3.6), encoded by ACOX3 or ACOX1. PMID 11734209, 11734209.
- delta2-THA-CoA + H2O -> 3-hydroxy-THA-CoA in the peroxisome. MAR02511 (EC 4.2.1.17), encoded by HADHA and EHHADH and ECI1 and ECI2. PMID 11734209, 11734209.
- 3-hydroxy-THA-CoA + NAD+ -> 3-keto-THA-CoA + H+ + NADH in the peroxisome. MAR02512 (EC 1.1.1.35, 1.1.1.211), encoded by ACAA1 and EHHADH and HSD17B4. PMID 11734209, 11734209.
- 3-keto-THA-CoA + CoA -> (4Z,7Z,10Z,13Z,16Z,19Z)-docosahexaenoyl-CoA + acetyl-CoA in the peroxisome. (4Z,7Z,10Z,13Z,16Z,19Z)-docosahexaenoyl-CoA:acetyl-CoA C-acyltransferase (EC 2.3.1.16), encoded by ACAA1 and MYO5B. PMID 11734209, 11734209.
- H+ + linolenoyl-CoA + malonyl-CoA -> 3-oxoeicosa-cis,cis,cis-11,14,17-trienoyl-CoA + CO2 + CoA in the cytosol. MAR02530 (EC 2.3.1.199), encoded by ELOVL5 or ELOVL1 or ELOVL4 or ELOVL3 or ELOVL7 or ELOVL6 or ELOVL2. PMID 10970790, 10970790.
- 3-oxoeicosa-cis,cis,cis-11,14,17-trienoyl-CoA + H+ + NADPH -> (3S)-hydroxy-eicosa-cis,cis,cis-11,14,17-trienoyl-CoA + NADP+ in the cytosol. MAR02533 (EC 1.1.1.330), encoded by HSD17B12. PMID 10970790, 10970790.
- (3S)-hydroxy-eicosa-cis,cis,cis-11,14,17-trienoyl-CoA -> H2O + trans,cis,cis,cis-2,11,14,17-eicosatetraenoyl-CoA in the cytosol. MAR02535 (EC 4.2.1.134), encoded by HACD3 or HIGD2A or HACD1 or HACD4 or HACD2. PMID 10970790, 10970790.
- H+ + NADPH + trans,cis,cis,cis-2,11,14,17-eicosatetraenoyl-CoA -> (11Z,14Z,17Z)-eicosatrienoyl-CoA + NADP+ in the cytosol. MAR02537 (EC 1.3.1.93), encoded by TECR or TECRL. PMID 10970790, 10970790.
- (11Z,14Z,17Z)-eicosatrienoyl-CoA + H+ + malonyl-CoA -> 3-oxo-docosa-13,16,19-all-cis-trienoyl-CoA + CO2 + CoA in the cytosol. MAR02540 (EC 2.3.1.199), encoded by ELOVL5 or ELOVL1 or ELOVL4 or ELOVL3 or ELOVL7 or ELOVL6 or ELOVL2. PMID 10970790, 10970790.
- 3-oxo-docosa-13,16,19-all-cis-trienoyl-CoA + H+ + NADPH -> 3(S)-hydroxy-docosa-13,16,19-all-cis-trienoyl-CoA + NADP+ in the cytosol. MAR02541 (EC 1.1.1.330), encoded by HSD17B12. PMID 10970790, 10970790.
- 3(S)-hydroxy-docosa-13,16,19-all-cis-trienoyl-CoA -> H2O + trans,cis,cis,cis-2,13,16,19-docosatetraenoyl-CoA in the cytosol. MAR02542 (EC 4.2.1.134), encoded by HACD3 or HIGD2A or HACD1 or HACD4 or HACD2. PMID 10970790, 10970790.
- H+ + NADPH + trans,cis,cis,cis-2,13,16,19-docosatetraenoyl-CoA -> 13,16,19-docosatrienoyl-CoA + NADP+ in the cytosol. MAR02543 (EC 1.3.1.93), encoded by TECR or TECRL. PMID 10970790, 10970790.
- EPA + O2 -> 5(S)-HpEPE in the cytosol. MAR02544 (EC 1.13.11.34), encoded by ALOX5. PMID 10617998.
- 5(S)-HEPE + H2O <-> 5(S)-HpEPE + 2 H+ in the cytosol. MAR02545, no gene assigned. PMID 6330066.
- 5(S)-HpEPE <-> H2O + leukotriene A5 in the cytosol. MAR02549, no gene assigned. PMID 8847485.
- H2O + leukotriene A5 -> 5,12-dihydroxy-(6E)-LTB5 in the cytosol. MAR02550, no gene assigned. PMID 8847485.
- H2O + leukotriene A5 <-> leukotriene B5 in the cytosol. MAR02551 (EC 3.3.2.6), encoded by LTA4H. PMID 6330066, 6096400.
- H+ + leukotriene B5 + NADPH + O2 -> 20-hydroxy-LTB5 + H2O + NADP+ in the cytosol. MAR02553 (EC 1.14.13.30), encoded by CYP4F11 or CYP4F22 or CYP4F2 or CYP4F8 or CYP4F3. PMID 8847485.
- GSH + leukotriene A5 <-> leukotriene C5 in the cytosol. MAR02552 (EC 4.4.1.20), encoded by LTC4S. PMID 6096400, 6330066.
- H2O + leukotriene C5 <-> glutamate + leukotriene D5 in the cytosol. MAR02556 (EC 2.3.2.2), encoded by GGT5 or GGT1 or GGTLC2 or GGT7 or GGT6 or GGTLC3. PMID 6096400, 6330066.
- 5(S)-HEPE + NADP+ <-> 5-oxo-EPE + H+ + NADPH in the cytosol. MAR02546 (EC 1.1.1.184), encoded by DHRS4 or CBR1 or CBR3. PMID 8847485.
- 5(S)-HEPE + NADP+ <-> 5-oxo-EPE + H+ + NADPH in the peroxisome. MAR02548 (EC 1.1.1.184), encoded by DHRS4 or CBR1 or CBR3. PMID 8847485.
- H+ + leukotriene B5 + NADPH + O2 -> 20-hydroxy-LTB5 + H2O + NADP+ in the endoplasmic reticulum. MAR02555 (EC 1.14.13.30), encoded by CYP4F11 or CYP4F22 or CYP4F2 or CYP4F8 or CYP4F3. PMID 8847485.
- EPA + O2 -> 15(R)-HpEPE in the cytosol. MAR02557 (EC 1.14.99.1), encoded by PTGS2 or PTGS1. PMID 11034610.
- 15(R)-HpEPE -> 15(S)-HpEPE in the cytosol. MAR02558, no gene assigned.
- 15(S)-HEPE + H2O <-> 15(S)-HpEPE + 2 H+ in the cytosol. MAR02559, no gene assigned. PMID 11034610.
- 15(R)-HEPE + H2O <-> 15(R)-HpEPE + 2 H+ in the cytosol. MAR02560, no gene assigned.
- 15(R)-HEPE + O2 -> 5(S),6(S)-epoxy-15(R)-HEPE + H2O in the cytosol. MAR02561 (EC 1.13.11.34), encoded by ALOX5.
- 5(S),6(S)-epoxy-15(R)-HEPE + H2O -> 15-epi-lipoxin B5 in the cytosol. MAR02562 (EC 3.3.2.9, 3.3.2.10), encoded by EPHX2 or EPHX1. PMID 11034610.
- 5(S),6(S)-epoxy-15(R)-HEPE + H2O -> 15-epi-lipoxin A5 in the cytosol. MAR02563 (EC 3.3.2.9, 3.3.2.10), encoded by EPHX2 or EPHX1. PMID 11034610.
- EPA + O2 -> 5(S)-HpEPE in the nucleus. MAR02565 (EC 1.13.11.34), encoded by ALOX5. PMID 10617998.
- EPA + O2 -> 15(R)-HpEPE in the nucleus. MAR02566 (EC 1.14.99.1), encoded by PTGS2 or PTGS1. PMID 11034610.
- 15(R)-HEPE + H2O <-> 15(R)-HpEPE + 2 H+ in the nucleus. MAR02567, no gene assigned.
- 15(R)-HEPE + O2 -> 5(S),6(S)-epoxy-15(R)-HEPE + H2O in the nucleus. MAR02568 (EC 1.13.11.34), encoded by ALOX5. PMID 11034610.
- EPA + O2 -> 15(R)-HpEPE in the endoplasmic reticulum. MAR02570 (EC 1.14.99.1), encoded by PTGS2 or PTGS1. PMID 11034610.
- 15(R)-HEPE + H2O <-> 15(R)-HpEPE + 2 H+ in the endoplasmic reticulum. MAR02571, no gene assigned.
- 15(R)-HEPE + O2 -> 5(S),6(S)-epoxy-15(R)-HEPE + H2O in the endoplasmic reticulum. MAR02572 (EC 1.13.11.34), encoded by ALOX5. PMID 11034610.
- 5(S),6(S)-epoxy-15(R)-HEPE + H2O -> 15-epi-lipoxin A5 in the endoplasmic reticulum. MAR02573 (EC 3.3.2.9, 3.3.2.10), encoded by EPHX2 or EPHX1. PMID 11034610.
- 5(S),6(S)-epoxy-15(R)-HEPE + H2O -> 15-epi-lipoxin B5 in the endoplasmic reticulum. MAR02574 (EC 3.3.2.9, 3.3.2.10), encoded by EPHX2 or EPHX1. PMID 11034610.
- EPA + O2 -> 15(R)-HpEPE in the peroxisome. MAR02576 (EC 1.14.99.1), encoded by PTGS2 or PTGS1. PMID 11034610.
- 15(R)-HEPE + H2O <-> 15(R)-HpEPE + 2 H+ in the peroxisome. MAR02577, no gene assigned.
- 15(R)-HEPE + O2 -> 5(S),6(S)-epoxy-15(R)-HEPE + H2O in the peroxisome. MAR02578 (EC 1.13.11.34), encoded by ALOX5.
- 5(S),6(S)-epoxy-15(R)-HEPE + H2O -> 15-epi-lipoxin A5 in the peroxisome. MAR02579 (EC 3.3.2.9, 3.3.2.10), encoded by EPHX2 or EPHX1. PMID 11034610.
- 5(S),6(S)-epoxy-15(R)-HEPE + H2O -> 15-epi-lipoxin B5 in the peroxisome. MAR02580 (EC 3.3.2.9, 3.3.2.10), encoded by EPHX2 or EPHX1. PMID 11034610.
- EPA + H+ + NADPH + 2 O2 -> H2O + NADP+ + PGH3 in the cytosol. MAR02581 (EC 1.14.99.1), encoded by PTGS2 or PTGS1 or TBCB.
- PGH3 <-> prostaglandin E3 in the cytosol. MAR02583 (EC 5.3.99.3), encoded by PTGES3 or PTGES2 or PTGES. PMID 12234478.
- EPA + H+ + NADPH + 2 O2 -> H2O + NADP+ + PGH3 in the nucleus. MAR02582 (EC 1.14.99.1), encoded by PTGS2 or PTGS1 or TBCB.
- PGH3 <-> prostaglandin E3 in the nucleus. MAR02584 (EC 5.3.99.3), encoded by PTGES3 or PTGES2 or PTGES. PMID 12234478.
- (18R)-HEPE + O2 -> 5,6-epoxy,(18R)-HEPE + H2O in the cytosol. MAR02586 (EC 1.13.11.34), encoded by ALOX5. PMID 11034610.
- 5,12,18R-TriHEPE <-> 5,6-epoxy,(18R)-HEPE + H2O in the cytosol. MAR02587, no gene assigned. PMID 11034610.

Genes: FADS2, FADS1, FADS3, ELOVL5, ELOVL1, ELOVL4, ELOVL3, ELOVL7, ELOVL6, ELOVL2, HSD17B12, HACD3, HIGD2A, HACD1, HACD4, HACD2, TECR, TECRL, ACOX3, ACOX1, HADHA, EHHADH, ECI1, ECI2, ACAA1, HSD17B4, MYO5B, ALOX5, DHRS4, CBR1, CBR3, LTA4H, LTC4S, CYP4F11, CYP4F22, CYP4F2, CYP4F8, CYP4F3, GGT5, GGT1, GGTLC2, GGT7, GGT6, GGTLC3, PTGS2, PTGS1, EPHX2, EPHX1, TBCB, PTGES3, PTGES2, PTGES

Subsystem: Omega-3 fatty acid metabolism